Limonene and pinene degradation in Enterococcus durans
Subsystem of 53345.74 (emmamglass/Bacterial_Pathogens_GENRE_Database), a genome-scale metabolic model of Enterococcus durans. It holds 9 reactions and 4 genes.
The model file names no subsystems; reactions are grouped by the subsystem or pathway that their identifiers have in BiGG, VMH, KEGG or MetaCyc, so a group may be only a fragment of its pathway.
Identifiers like lmoi:VV02_16325 are KEGG genes, often of other species, which seem to stand in for this genome's matching genes.

- Perillyl alcohol + NAD <=> Perillaldehyde + NADH + H+ in the cytosol. Perillyl-alcohol:NAD+ oxidoreductase (EC 1.1.1.144), encoded by ag:AAC25032.
- (4S,7R)-4-Isopropenyl-7-methyl-2-oxo-oxepanone + H2O => (3S)-6-Hydroxy-3-isopropenyl-heptanoate + H+ in the cytosol. 4-isopropenyl-7-methyloxepan-2-one lactonohydrolase (EC 3.1.1.83), encoded by lmoi:VV02_16325 or atn:FM020_16520.
- (3S,6S)-6-Isopropenyl-3-methyl-2-oxo-oxepanone => (5S)-6-Hydroxy-5-isopropenyl-2-methylhexanoate in the cytosol. Monoterpene Epsilon-Lactone Hydrolase (EC 3.1.1.83), encoded by lmoi:VV02_16325 or atn:FM020_16520.
- (4R,7R)-4-Isopropenyl-7-methyl-2-oxo-oxepanone => (3R)-6-Hydroxy-3-isopropenyl-heptanoate in the cytosol. Monoterpene Epsilon-Lactone Hydrolase (EC 3.1.1.83), encoded by lmoi:VV02_16325 or atn:FM020_16520.
- (3S,6R)-6-Isopropenyl-3-methyl-2-oxo-oxepanone => (5R)-6-Hydroxy-5-isopropenyl-2-methylhexanoate in the cytosol. Isopropenylmethyloxepan-2-One Lactonohydrolase (EC 3.1.1.83), encoded by lmoi:VV02_16325 or atn:FM020_16520.
- (+)-Limonene + NADPH + O2 + H+ => Limonene oxide + H2O + NADP in the cytosol. limonene,NADPH:oxygen oxidoreductase (EC 1.14.13.107), encoded by gta:BCM27_22070.
- NADH + O2 + H+ + Limonene => (4S)-Limonene-1,2-epoxide + H2O + NAD in the cytosol. (S)-limonene,NADH:oxygen oxidoreductase (EC 1.14.13.107), encoded by gta:BCM27_22070.
- NADH + O2 + H+ + (+)-Limonene => H2O + NAD + Limonene oxide in the cytosol. Limonene 1,2-Monooxygenase (EC 1.14.13.107), encoded by gta:BCM27_22070.
- NADPH + O2 + H+ + Limonene => H2O + NADP + (4S)-Limonene-1,2-epoxide in the cytosol. (S)-limonene,NADPH:oxygen oxidoreductase (EC 1.14.13.107), encoded by gta:BCM27_22070.

Genes: ag:AAC25032, lmoi:VV02_16325, atn:FM020_16520, gta:BCM27_22070